A KEGG organism pathway
Organism: Rhodococcus sp. D-6 (Prokaryotes > Bacteria > Actinomycetota > Rhodococcus) (part 2 of 3)
Derived from the reference map by orthology, which does not show that the pathway is active here.

## Reaction sequence 19 (genes listed for only part of it)
3) Carbamoyl phosphate <=> L-Citrulline. Carbamoyl phosphate + L-Ornithine <=> Orthophosphate + L-Citrulline (R01398, EC 2.1.3.3). Catalysed by ornithine carbamoyltransferase: argF (RBB84_08750).
4) L-Citrulline <=> N-(L-Arginino)succinate. ATP + L-Citrulline + L-Aspartate <=> AMP + Diphosphate + N-(L-Arginino)succinate (R01954, EC 6.3.4.5). Catalysed by argininosuccinate synthase: RBB84_08740.
5) N-(L-Arginino)succinate <=> L-Arginine. N-(L-Arginino)succinate <=> Fumarate + L-Arginine (R01086, EC 4.3.2.1). Catalysed by argininosuccinate lyase: argH (RBB84_08735).
6) L-Arginine <=> CO2 + Ammonia. Reaction R13308. No gene is listed for this step.

## Reaction sequence 20 (genes listed for only part of it)
1) L-Valine <=> 3-Methyl-2-oxobutanoic acid. Reaction R01214 (RBB84_09930), as in step 5 of reaction sequence 1.
2) 3-Methyl-2-oxobutanoic acid <=> 2-Dehydropantoate. 5,10-Methylenetetrahydrofolate + 3-Methyl-2-oxobutanoic acid + H2O <=> Tetrahydrofolate + 2-Dehydropantoate (R01226, EC 2.1.2.11). Catalysed by 3-methyl-2-oxobutanoate hydroxymethyltransferase: panB (RBB84_10005).
3) 2-Dehydropantoate <=> (R)-Pantoate. Reaction R02472. No gene is listed for this step.
4) New starting compound: L-Aspartate <=> beta-Alanine. L-Aspartate <=> beta-Alanine + CO2 (R00489, EC 4.1.1.11, 4.1.1.15). Catalysed by aspartate 1-decarboxylase: RBB84_23355; glutamate decarboxylase: RBB84_10725.
5) (R)-Pantoate + beta-Alanine <=> Pantothenate. ATP + (R)-Pantoate + beta-Alanine <=> AMP + Diphosphate + Pantothenate (R02473, EC 6.3.2.1). Catalysed by pantoate--beta-alanine ligase: panC (RBB84_23350).

## Reaction sequence 21
1) Chorismate <=> Prephenate (R01715, EC 5.4.99.5). Catalysed by chorismate mutase: RBB84_00845, RBB84_03790.
2) Prephenate <=> Phenylpyruvate. Prephenate <=> Phenylpyruvate + H2O + CO2 (R01373, EC 4.2.1.51). Catalysed by prephenate dehydratase: pheA (RBB84_21845).
3) Phenylpyruvate <=> L-Phenylalanine. L-Phenylalanine + 2-Oxoglutarate <=> Phenylpyruvate + L-Glutamate (R00694, EC 2.6.1.9). Catalysed by histidinol-phosphate aminotransferase: RBB84_09330, hisC.

## Reaction sequence 22 (genes listed for only part of it)
1) L-Glutamate + L-Cysteine => gamma-L-Glutamyl-L-cysteine. ATP + L-Glutamate + L-Cysteine <=> ADP + Orthophosphate + gamma-L-Glutamyl-L-cysteine (R00894, EC 6.3.2.2). Catalysed by glutamate---cysteine ligase: egtA (RBB84_01270).
2) New starting compound: L-Histidine => Hercynine. L-Histidine + 3 S-Adenosyl-L-methionine + H+ <=> Hercynine + 3 S-Adenosyl-L-homocysteine (R01169, EC 2.1.1.44). Catalysed by L-histidine Nalpha-methyltransferase: egtD (RBB84_01285).
3) gamma-L-Glutamyl-L-cysteine + Hercynine => gamma-L-Glutamyl-S-(hercyn-2-yl)-L-cysteine S-oxide. Hercynine + gamma-L-Glutamyl-L-cysteine + Oxygen <=> gamma-L-Glutamyl-S-(hercyn-2-yl)-L-cysteine S-oxide + H2O (R11013, EC 1.14.99.50). Catalysed by gamma-glutamyl hercynylcysteine S-oxide synthase: egtB (RBB84_01275).
4) gamma-L-Glutamyl-S-(hercyn-2-yl)-L-cysteine S-oxide => S-(Hercyn-2-yl)-L-cysteine S-oxide. gamma-L-Glutamyl-S-(hercyn-2-yl)-L-cysteine S-oxide + H2O <=> S-(Hercyn-2-yl)-L-cysteine S-oxide + L-Glutamate (R11021, EC 3.5.1.118). Catalysed by gamma-glutamyl hercynylcysteine S-oxide hydrolase: egtC (RBB84_01280).
5) S-(Hercyn-2-yl)-L-cysteine S-oxide => Ergothioneine. Reaction R11023. No gene is listed for this step.

## Reaction sequence 23 (genes listed for only part of it)
1) Lycopene <=> gamma-Carotene (R05341, EC 5.5.1.19). Catalysed by lycopene beta-cyclase: RBB84_06825.
2) gamma-Carotene <=> beta-Carotene (R03824, EC 5.5.1.19). Catalysed by lycopene beta-cyclase: RBB84_06825.
3) beta-Carotene <=> beta-Cryptoxanthin. Reaction R07558. No gene is listed for this step.
4) beta-Cryptoxanthin <=> Zeaxanthin. Reaction R07559. No gene is listed for this step.

## Further reactions
* 7,9,12-Octaketide intermediate 3 <=> Octaketide bicyclic intermediate. 7,9,12-Octaketide intermediate 3 <=> Octaketide bicyclic intermediate + H2O (R09305, EC 4.-.-.-). Catalysed by cyclase: RBB84_18495.
* OPC8-CoA <=> trans-2-Enoyl-OPC8-CoA. OPC8-CoA + FAD <=> trans-2-Enoyl-OPC8-CoA + FADH2 (R07888, EC 1.3.3.6). Catalysed by acyl-CoA oxidase: RBB84_14045.
* 3-Oxo-OPC8-CoA <=> OPC6-CoA. OPC6-CoA + Acetyl-CoA <=> CoA + 3-Oxo-OPC8-CoA (R07891, EC 2.3.1.16). Catalysed by acetyl-CoA acyltransferase: RBB84_04825, RBB84_20200, RBB84_21880, RBB84_23770, RBB84_23995.
* OPC6-CoA <=> trans-2-Enoyl-OPC6-CoA. OPC6-CoA + FAD <=> trans-2-Enoyl-OPC6-CoA + FADH2 (R07892, EC 1.3.3.6). Catalysed by acyl-CoA oxidase: RBB84_14045.
* 3-Oxo-OPC6-CoA <=> OPC4-CoA. OPC4-CoA + Acetyl-CoA <=> CoA + 3-Oxo-OPC6-CoA (R07895, EC 2.3.1.16). Catalysed by acetyl-CoA acyltransferase: RBB84_04825, RBB84_20200, RBB84_21880, RBB84_23770, RBB84_23995.
* OPC4-CoA <=> trans-2-Enoyl-OPC4-CoA. OPC4-CoA + FAD <=> trans-2-Enoyl-OPC4-CoA + FADH2 (R07896, EC 1.3.3.6). Catalysed by acyl-CoA oxidase: RBB84_14045.
* 3-Oxo-OPC4-CoA <=> (+)-7-Isojasmonic acid CoA. (+)-7-Isojasmonic acid CoA + Acetyl-CoA <=> CoA + 3-Oxo-OPC4-CoA (R07899, EC 2.3.1.16). Catalysed by acetyl-CoA acyltransferase: RBB84_04825, RBB84_20200, RBB84_21880, RBB84_23770, RBB84_23995.
* Acetyl-CoA <=> Acetoacetyl-CoA. 2 Acetyl-CoA <=> CoA + Acetoacetyl-CoA (R00238, EC 2.3.1.16, 2.3.1.9). Catalysed by acetyl-CoA C-acetyltransferase: RBB84_01210, RBB84_03800, RBB84_04290, RBB84_16265, RBB84_18085, RBB84_19580, RBB84_19590, RBB84_20175, RBB84_22810, RBB84_23835, RBB84_24020; acetyl-CoA acyltransferase: RBB84_04825, RBB84_20200, RBB84_21880, RBB84_23770, RBB84_23995.
* 2-Phosphoglycolate <=> Glycolate. 2-Phosphoglycolate + H2O <=> Glycolate + Orthophosphate (R01334, EC 3.1.3.18). Catalysed by phosphoglycolate phosphatase: RBB84_10075.
* Glycolate + Oxygen <=> Glyoxylate + Hydrogen peroxide (R00475, EC 1.1.3.15). Catalysed by glycolate dehydrogenase FAD-linked subunit: RBB84_12595.
* Hydrogen peroxide <=> Oxygen. 2 Hydrogen peroxide <=> Oxygen + 2 H2O (R00009, EC 1.11.1.6). Catalysed by catalase: RBB84_21365, RBB84_21415, RBB84_23005.
* Glycine <=> L-Serine. 5,10-Methylenetetrahydrofolate + Glycine + H2O <=> Tetrahydrofolate + L-Serine (R00945, EC 2.1.2.1). Catalysed by glycine hydroxymethyltransferase: glyA (RBB84_01655).
* Glycine <=> Ammonia. Glycine + Tetrahydrofolate + NAD+ <=> 5,10-Methylenetetrahydrofolate + Ammonia + CO2 + NADH + H+ (R01221, EC 1.4.1.27). Catalysed by glycine cleavage system P protein (glycine dehydrogenase): gcvP (RBB84_08525); dihydrolipoyl dehydrogenase: lpdA (RBB84_14570); glycine cleavage system T protein (aminomethyltransferase): gcvT (RBB84_09935); glycine cleavage system H protein: gcvH (RBB84_08550).
* 2-Methoxy-6-all-trans-polyprenyl-1,4-benzoquinol <=> 5-Methoxy-2-methyl-3-(all-trans-polyprenyl)benzene-1,4-diol. S-Adenosyl-L-methionine + 2-Methoxy-6-all-trans-polyprenyl-1,4-benzoquinol <=> S-Adenosyl-L-homocysteine + 5-Methoxy-2-methyl-3-(all-trans-polyprenyl)benzene-1,4-diol (R09737, EC 2.1.1.201). Catalysed by demethylmenaquinone methyltransferase / 2-methoxy-6-polyprenyl-1,4-benzoquinol methylase: RBB84_13880.
* D-Fructose 6-phosphate <=> D-Mannose 6-phosphate. D-Mannose 6-phosphate <=> D-Fructose 6-phosphate (R00772, EC 5.3.1.8). Catalysed by mannose-6-phosphate isomerase: manA (RBB84_11550).
* D-Mannose 6-phosphate <=> D-Mannose 1-phosphate (R01818, EC 5.4.2.8). Catalysed by phosphomannomutase: RBB84_11560, RBB84_12685.
* D-Mannose 1-phosphate <=> GDP-mannose. GTP + D-Mannose 1-phosphate <=> Diphosphate + GDP-mannose (R00885, EC 2.7.7.13). Catalysed by mannose-1-phosphate guanylyltransferase: RBB84_11600.
* Anthraniloyl-CoA <=> 2-Methylquinolin-4-ol. Anthraniloyl-CoA + 2 Malonyl-CoA <=> 2-Methylquinolin-4-ol + 3 CO2 + 3 CoA (R12049, EC 2.3.1.-). Catalysed by acyl carrier protein: acpM (RBB84_10125).
* Indoleglycerol phosphate <=> Indole. Indoleglycerol phosphate <=> Indole + D-Glyceraldehyde 3-phosphate (R02340, EC 4.2.1.20). Catalysed by tryptophan synthase alpha chain: trpA; tryptophan synthase beta chain: trpB; tryptophan synthase beta chain: RBB84_03030.
* L-Methionine <=> S-Adenosyl-L-methionine. Orthophosphate + Diphosphate + S-Adenosyl-L-methionine <=> ATP + L-Methionine + H2O (R00177, EC 2.5.1.6). Catalysed by S-adenosylmethionine synthetase: metK (RBB84_06555).
* L-4-Hydroxyphenylglycine + L-Arginine + L-Serine <=> Nocardicin G. 5 ATP + 3 L-4-Hydroxyphenylglycine + L-Arginine + L-Serine + H2O <=> 5 AMP + 5 Diphosphate + Nocardicin G + L-4-Hydroxyphenylglycyl-L-arginine (R10880). Catalysed by MbtH protein: RBB84_24170.
* Reduced FMN + NAD+ <=> FMN + NADH + H+ (R05705, EC 1.5.1.-). Catalysed by flavin reductase ActVB: RBB84_19630.
* delta-Carotene <=> alpha-Carotene (R06962, EC 5.5.1.19). Catalysed by lycopene beta-cyclase: RBB84_06825.
* Fe-coproporphyrin III <=> Heme. Fe-coproporphyrin III + 2 Hydrogen peroxide <=> Heme + 2 CO2 + 4 H2O (R11522, EC 1.3.98.5). Catalysed by hydrogen peroxide-dependent heme synthase: RBB84_06090.
* L-Arogenate <=> L-Phenylalanine. L-Arogenate <=> L-Phenylalanine + H2O + CO2 (R00691, EC 4.2.1.51). Catalysed by prephenate dehydratase: pheA.
* 3-Dehydroshikimate <=> 3,4-Dihydroxybenzoate. 3-Dehydroshikimate <=> 3,4-Dihydroxybenzoate + H2O (R01627, EC 4.2.1.118). Catalysed by 3-dehydroshikimate dehydratase: RBB84_14660.
* trans,trans-Farnesyl diphosphate <=> di-trans,poly-cis-Undecaprenyl diphosphate. trans,trans-Farnesyl diphosphate + 8 Isopentenyl diphosphate <=> di-trans,poly-cis-Undecaprenyl diphosphate + 8 Diphosphate (R06447, EC 2.5.1.31). Catalysed by undecaprenyl diphosphate synthase: RBB84_10295.
* Acyl-carrier protein + Malonyl-CoA <=> Malonyl-[acyl-carrier protein]. Malonyl-CoA + Acyl-carrier protein <=> CoA + Malonyl-[acyl-carrier protein] (R01626, EC 2.3.1.39). Catalysed by [acyl-carrier-protein] S-malonyltransferase: RBB84_10120.
* Links Long-chain acyl-[acyl-carrier protein] + Malonyl-[acyl-carrier protein] and Acyl-carrier protein + Long-chain 3-oxoacyl-[acyl-carrier protein]. Long-chain acyl-[acyl-carrier protein] + Malonyl-[acyl-carrier protein] <=> Long-chain 3-oxoacyl-[acyl-carrier protein] + CO2 + Acyl-carrier protein (R13258, EC 2.3.1.293). Catalysed by meromycolic acid 3-oxoacyl-[acyl-carrier protein] synthase I: RBB84_10130.
* Links Very-long-chain acyl-[acyl-carrier protein] + Malonyl-[acyl-carrier protein] and Acyl-carrier protein + Very-long-chain 3-oxoacyl-[acyl-carrier protein]. Very-long-chain acyl-[acyl-carrier protein] + Malonyl-[acyl-carrier protein] <=> Very-long-chain 3-oxoacyl-[acyl-carrier protein] + CO2 + Acyl-carrier protein (R13262, EC 2.3.1.293). Catalysed by meromycolic acid 3-oxoacyl-[acyl-carrier protein] synthase I: RBB84_10130.
* Ultra-long-chain mono-unsaturated acyl-[acyl-carrier protein] + Malonyl-[acyl-carrier protein] <=> Ultra-long-chain mono-unsaturated 3-oxo-fatty acyl-[acyl-carrier protein]. Ultra-long-chain mono-unsaturated acyl-[acyl-carrier protein] + Malonyl-[acyl-carrier protein] <=> Ultra-long-chain mono-unsaturated 3-oxo-fatty acyl-[acyl-carrier protein] + CO2 + Acyl-carrier protein (R13266, EC 2.3.1.293). Catalysed by meromycolic acid 3-oxoacyl-[acyl-carrier protein] synthase I: RBB84_10130.
* Ultra-long-chain mono-unsaturated 3-oxo-fatty acyl-[acyl-carrier protein] <=> Ultra-long-chain mono-unsaturated (3R)-3-hydroxyacyl-[acyl-carrier protein]. Ultra-long-chain mono-unsaturated (3R)-3-hydroxyacyl-[acyl-carrier protein] + NADP+ <=> Ultra-long-chain mono-unsaturated 3-oxo-fatty acyl-[acyl-carrier protein] + NADPH + H+ (R13267, EC 1.1.1.-). Catalysed by meromycolic acid 3-oxoacyl-[acyl-carrier protein] reductase: fabG1 (RBB84_06875).
* Ultra-long-chain mono-unsaturated (3R)-3-hydroxyacyl-[acyl-carrier protein] <=> Ultra-long-chain mono-unsaturated trans-2-enoyl-[acyl-carrier protein]. Ultra-long-chain mono-unsaturated (3R)-3-hydroxyacyl-[acyl-carrier protein] <=> Ultra-long-chain mono-unsaturated trans-2-enoyl-[acyl-carrier protein] + H2O (R13268, EC 4.2.1.-). Catalysed by meromycolic acid (3R)-3-hydroxyacyl-[acyl-carrier protein] dehydratase HadA: hadA (RBB84_13835); meromycolic acid (3R)-3-hydroxyacyl-[acyl-carrier protein] dehydratase HadB: hadB (RBB84_13830).
* Ultra-long-chain mono-unsaturated trans-2-enoyl-[acyl-carrier protein] <=> Ultra-long-chain mono-unsaturated acyl-[acyl-carrier protein]. Ultra-long-chain mono-unsaturated acyl-[acyl-carrier protein] + NAD+ <=> Ultra-long-chain mono-unsaturated trans-2-enoyl-[acyl-carrier protein] + NADH + H+ (R13269, EC 1.3.1.118). Catalysed by meromycolic acid enoyl-[acyl-carrier protein] reductase: inhA (RBB84_06880).
* Ultra-long-chain di-unsaturated 3-oxo-fatty acyl-[acyl-carrier protein] <=> Ultra-long-chain di-unsaturated (3R)-3-hydroxyacyl-[acyl-carrier protein]. Ultra-long-chain di-unsaturated (3R)-3-hydroxyacyl-[acyl-carrier protein] + NADP+ <=> Ultra-long-chain di-unsaturated 3-oxo-fatty acyl-[acyl-carrier protein] + NADPH + H+ (R13271, EC 1.1.1.-). Catalysed by meromycolic acid 3-oxoacyl-[acyl-carrier protein] reductase: fabG1.
* Ultra-long-chain di-unsaturated (3R)-3-hydroxyacyl-[acyl-carrier protein] <=> Ultra-long-chain di-unsaturated trans-2-enoyl-[acyl-carrier protein]. Ultra-long-chain di-unsaturated (3R)-3-hydroxyacyl-[acyl-carrier protein] <=> Ultra-long-chain di-unsaturated trans-2-enoyl-[acyl-carrier protein] + H2O (R13272, EC 4.2.1.-). Catalysed by meromycolic acid (3R)-3-hydroxyacyl-[acyl-carrier protein] dehydratase HadB: hadB.
* Ultra-long-chain di-unsaturated trans-2-enoyl-[acyl-carrier protein] <=> Ultra-long-chain di-unsaturated acyl-[acyl-carrier protein]. Ultra-long-chain di-unsaturated acyl-[acyl-carrier protein] + NAD+ <=> Ultra-long-chain di-unsaturated trans-2-enoyl-[acyl-carrier protein] + NADH + H+ (R13273, EC 1.3.1.118). Catalysed by meromycolic acid enoyl-[acyl-carrier protein] reductase: inhA.
* Acetyl-CoA <=> Malonyl-CoA. ATP + Acetyl-CoA + HCO3- <=> ADP + Orthophosphate + Malonyl-CoA (R00742, EC 6.4.1.2). Catalysed by acetyl-CoA carboxylase biotin carboxyl carrier protein: RBB84_11420; acetyl-CoA/propionyl-CoA/long-chain acyl-CoA carboxylase, biotin carboxylase, biotin carboxyl carrier protein: RBB84_11695, RBB84_12530; acetyl-CoA/propionyl-CoA carboxylase carboxyl transferase subunit: RBB84_10135.
* Acetaldehyde <=> Acetate. Acetaldehyde + NAD+ + H2O <=> Acetate + NADH + H+ (R00710, EC 1.2.1.3). Catalysed by aldehyde dehydrogenase (NAD+): RBB84_02370, RBB84_03780, RBB84_07240, RBB84_16360.
* Acetate <=> Acetyl-CoA. ATP + Acetate + CoA <=> AMP + Diphosphate + Acetyl-CoA (R00235, EC 6.2.1.1). Catalysed by acetyl-CoA synthetase: RBB84_05390, acs (RBB84_23130).
* Propanoyl-CoA + Acetyl-CoA <=> 2-Methylacetoacetyl-CoA. Propanoyl-CoA + Acetyl-CoA <=> CoA + 2-Methylacetoacetyl-CoA (R00927, EC 2.3.1.16). Catalysed by acetyl-CoA acyltransferase: RBB84_04825, RBB84_20200, RBB84_21880, RBB84_23770, RBB84_23995.
* cis-beta-D-Glucosyl-2-hydroxycinnamate <=> cis-2-Hydroxycinnamate. cis-beta-D-Glucosyl-2-hydroxycinnamate + H2O <=> cis-2-Hydroxycinnamate + D-Glucose (R04998, EC 3.2.1.21). Catalysed by beta-glucosidase: RBB84_03345.
* Acetaldehyde <=> Acetate. Acetaldehyde + NADP+ + H2O <=> Acetate + NADPH + H+ (R00711, EC 1.2.1.-). Catalysed by aldehyde dehydrogenase: RBB84_13435.
* Malonyl-CoA <=> Dodecanoyl-[acyl-carrier protein]. Malonyl-CoA + Acetyl-CoA <=> Dodecanoyl-[acyl-carrier protein] (R11671). Catalysed by 3-oxoacyl-[acyl-carrier protein] reductase: RBB84_03185, RBB84_03320, RBB84_07820, RBB84_16270, RBB84_17855, fabG (RBB84_18005), RBB84_19620, fabG (RBB84_20180); [acyl-carrier-protein] S-malonyltransferase: RBB84_10120.
* Pyruvate <=> Phosphoenolpyruvate. ATP + Pyruvate + H2O <=> AMP + Phosphoenolpyruvate + Orthophosphate (R00199, EC 2.7.9.2). Catalysed by pyruvate, water dikinase: ppsA (RBB84_09070).
* Pyruvate <=> Phosphoenolpyruvate. ATP + Pyruvate <=> ADP + Phosphoenolpyruvate (R00200, EC 2.7.1.40). Catalysed by pyruvate kinase: pyk (RBB84_09215).
* Pyruvate <=> Acetyl-CoA. Pyruvate + CoA + NAD+ <=> Acetyl-CoA + CO2 + NADH + H+ (R00209, EC 1.2.1.104). Catalysed by pyruvate dehydrogenase E1 component: aceE (RBB84_10110); dihydrolipoyl dehydrogenase: lpdA; pyruvate dehydrogenase E2 component (dihydrolipoyllysine-residue acetyltransferase): sucB (RBB84_09945).
* Pyruvate <=> Acetyl-CoA. 2 Reduced ferredoxin + Acetyl-CoA + CO2 + 2 H+ <=> 2 Oxidized ferredoxin + Pyruvate + CoA (R01196, EC 1.2.7.11). Catalysed by 2-oxoglutarate/2-oxoacid ferredoxin oxidoreductase subunit alpha: RBB84_16615; 2-oxoglutarate/2-oxoacid ferredoxin oxidoreductase subunit beta: RBB84_16610.
* Oxaloacetate <=> Phosphoenolpyruvate. GTP + Oxaloacetate <=> GDP + Phosphoenolpyruvate + CO2 (R00431, EC 4.1.1.32). Catalysed by phosphoenolpyruvate carboxykinase (GTP): RBB84_16395.
* Oxaloacetate <=> Phosphoenolpyruvate. ITP + Oxaloacetate <=> IDP + Phosphoenolpyruvate + CO2 (R00726, EC 4.1.1.32). Catalysed by phosphoenolpyruvate carboxykinase (GTP): RBB84_16395.
* Sinapyl alcohol <=> Syringyl lignin (R03919, EC 1.11.1.21). Catalysed by catalase-peroxidase: katG (RBB84_09980).
* L-Tyrosine <=> 3-(4-Hydroxyphenyl)pyruvate. L-Tyrosine + 2-Oxoglutarate <=> 3-(4-Hydroxyphenyl)pyruvate + L-Glutamate (R00734, EC 2.6.1.9). Catalysed by histidinol-phosphate aminotransferase: RBB84_09330, hisC.
* Coniferyl alcohol <=> Guaiacyl lignin (R02596, EC 1.11.1.21). Catalysed by catalase-peroxidase: katG.
* 4-Coumaryl alcohol <=> p-Hydroxyphenyl lignin (R04007, EC 1.11.1.21). Catalysed by catalase-peroxidase: katG.
* all-trans-Neurosporene <=> beta-Zeacarotene (R04801, EC 5.5.1.19). Catalysed by lycopene beta-cyclase: RBB84_06825.
* Isopentenyl diphosphate + Geranyl diphosphate <=> 2-cis,6-trans-Farnesyl diphosphate. Geranyl diphosphate + Isopentenyl diphosphate <=> 2-cis,6-trans-Farnesyl diphosphate + Diphosphate (R08528, EC 2.5.1.68). Catalysed by short-chain Z-isoprenyl diphosphate synthase: RBB84_01640.
* Dimethylallyl diphosphate <=> tRNA containing 6-isopentenyladenosine. Dimethylallyl diphosphate + tRNA adenine <=> Diphosphate + tRNA containing 6-isopentenyladenosine (R01122, EC 2.5.1.75). Catalysed by tRNA dimethylallyltransferase: miaA (RBB84_05765).
* Dimethylallyl diphosphate <=> 1-Hydroxy-2-methyl-2-butenyl 4-diphosphate. Dimethylallyl diphosphate + 2 Oxidized ferredoxin + H2O <=> 1-Hydroxy-2-methyl-2-butenyl 4-diphosphate + 2 Reduced ferredoxin + 2 H+ (R08210, EC 1.17.7.4). Catalysed by 4-hydroxy-3-methylbut-2-en-1-yl diphosphate reductase: RBB84_01715.
* Menaquinone <=> Menaquinol. Menaquinone + H+ + NADH <=> Menaquinol + NAD+ (R02964, EC 1.6.5.2). Catalysed by NAD(P)H dehydrogenase (quinone): RBB84_13515; NAD(P)H dehydrogenase (quinone): wrbA (RBB84_00370); NAD(P)H dehydrogenase (quinone): RBB84_08010.
* (2S,3S)-2,3-Dihydro-2,3-dihydroxybenzoate <=> 2,3-Dihydroxybenzoate. (2S,3S)-2,3-Dihydro-2,3-dihydroxybenzoate + NAD+ <=> 2,3-Dihydroxybenzoate + NADH + H+ (R01505, EC 1.3.1.28). Catalysed by 2,3-dihydro-2,3-dihydroxybenzoate dehydrogenase: RBB84_24370.
* 2,3-Dihydroxybenzoate <=> Enterochelin. 6 ATP + 3 2,3-Dihydroxybenzoate + 3 L-Serine <=> Enterochelin + 6 AMP + 6 Diphosphate (R07644, EC 6.3.2.14). Catalysed by enterobactin synthetase component D / holo-[acyl-carrier protein] synthase: RBB84_05510; 2,3-dihydroxybenzoate---[aryl-carrier protein] ligase: RBB84_24365.
* Phylloquinol <=> Phylloquinone. Phylloquinone + NADH + H+ <=> Phylloquinol + NAD+ (R03816, EC 1.6.5.2). Catalysed by NAD(P)H dehydrogenase (quinone): RBB84_13515; NAD(P)H dehydrogenase (quinone): wrbA; NAD(P)H dehydrogenase (quinone): RBB84_08010.
* L-Valine <=> 3-Methyl-2-oxobutanoic acid. L-Valine + Pyruvate <=> 3-Methyl-2-oxobutanoic acid + L-Alanine (R01215, EC 2.6.1.66). Catalysed by alanine-synthesizing transaminase: RBB84_15630.
* L-Valine <=> 3-Methyl-2-oxobutanoic acid. L-Valine + H2O + NAD+ <=> 3-Methyl-2-oxobutanoic acid + Ammonia + NADH + H+ (R01434, EC 1.4.1.23). Catalysed by valine dehydrogenase (NAD+): RBB84_15930.
* 2-Oxoglutarate <=> Succinyl-CoA. 2 Reduced ferredoxin + Succinyl-CoA + CO2 + 2 H+ <=> 2 Oxidized ferredoxin + 2-Oxoglutarate + CoA (R01197, EC 1.2.7.11, 1.2.7.3). Catalysed by 2-oxoglutarate/2-oxoacid ferredoxin oxidoreductase subunit alpha: RBB84_16615; 2-oxoglutarate/2-oxoacid ferredoxin oxidoreductase subunit beta: RBB84_16610.
* 2-Oxoglutarate <=> Succinyl-CoA. 2-Oxoglutarate + CoA + NAD+ <=> Succinyl-CoA + CO2 + NADH + H+ (R08549, EC 1.2.1.105). Catalysed by dihydrolipoyl dehydrogenase: lpdA; 2-oxoglutarate dehydrogenase E2 component (dihydrolipoamide succinyltransferase): RBB84_12480; multifunctional 2-oxoglutarate metabolism enzyme: RBB84_02930.
* L-Glutamate <=> 2-Oxoglutarate. 2 L-Glutamate + NADP+ <=> L-Glutamine + 2-Oxoglutarate + NADPH + H+ (R00114, EC 1.4.1.13). Catalysed by glutamate synthase (NADPH) large chain: RBB84_03775, gltB (RBB84_21455); glutamate synthase (NADPH) small chain: RBB84_21460.
* L-Glutamate <=> L-Glutamyl 5-phosphate. ATP + L-Glutamate <=> ADP + L-Glutamyl 5-phosphate (R00239, EC 2.7.2.11). Catalysed by glutamate 5-kinase: proB (RBB84_05010).
* L-Glutamate <=> N-Acetyl-L-glutamate. Acetyl-CoA + L-Glutamate <=> CoA + N-Acetyl-L-glutamate (R00259, EC 2.3.1.1). Catalysed by amino-acid N-acetyltransferase: RBB84_05655; glutamate N-acetyltransferase / amino-acid N-acetyltransferase: argJ (RBB84_08765); N-acetylglutamate synthase: RBB84_14810.
* N-Acetyl-L-glutamate <=> N-Acetyl-L-glutamate 5-phosphate. ATP + N-Acetyl-L-glutamate <=> ADP + N-Acetyl-L-glutamate 5-phosphate (R02649, EC 2.7.2.8). Catalysed by acetylglutamate kinase: argB (RBB84_08760).
* L-Glutamate + L-Aspartate 4-semialdehyde <=> 2-Oxoglutarate + L-2,4-Diaminobutanoate (R06977, EC 2.6.1.76). Catalysed by diaminobutyrate-2-oxoglutarate transaminase: ectB (RBB84_05040).
* Uroporphyrinogen I <=> Coproporphyrinogen I. Uroporphyrinogen I <=> Coproporphyrinogen I + 4 CO2 (R04972, EC 4.1.1.37). Catalysed by uroporphyrinogen decarboxylase: hemE.
* Coproporphyrinogen III <=> Coproporphyrin III. Coproporphyrinogen III + 3 Oxygen <=> Coproporphyrin III + 3 Hydrogen peroxide (R04178, EC 1.3.3.15). Catalysed by protoporphyrinogen/coproporphyrinogen III oxidase: RBB84_06085.
* Protoporphyrin <=> Magnesium protoporphyrin. ATP + Protoporphyrin + Magnesium cation + H2O <=> ADP + Orthophosphate + Magnesium protoporphyrin + 2 H+ (R03877, EC 6.6.1.1). Catalysed by magnesium chelatase subunit D: RBB84_15275; magnesium chelatase subunit I: RBB84_00910.
* Heme <=> Heme O. Heme + H2O + trans,trans-Farnesyl diphosphate <=> Heme O + Diphosphate (R07411, EC 2.5.1.141). Catalysed by heme o synthase: RBB84_06750.
* Heme O <=> Heme A. Heme O + H2O + 2 Acceptor <=> Heme A + 2 Reduced acceptor (R07412, EC 1.17.99.9). Catalysed by heme a synthase: RBB84_06765.
* Heme <=> Biliverdin. Heme + 6 Reduced ferredoxin + 3 Oxygen + 6 H+ <=> Biliverdin + Fe2+ + CO + 6 Oxidized ferredoxin + 3 H2O (R11579, EC 1.14.15.20). Catalysed by heme oxygenase (biliverdin-producing, ferredoxin): RBB84_07065.
* 3-Phospho-D-glycerate <=> 3-Phospho-D-glyceroyl phosphate. ATP + 3-Phospho-D-glycerate <=> ADP + 3-Phospho-D-glyceroyl phosphate (R01512, EC 2.7.2.3). Catalysed by phosphoglycerate kinase: RBB84_06680.
* 3-Phospho-D-glycerate <=> 3-Phosphonooxypyruvate. 3-Phospho-D-glycerate + NAD+ <=> 3-Phosphonooxypyruvate + NADH + H+ (R01513, EC 1.1.1.95). Catalysed by D-3-phosphoglycerate dehydrogenase / 2-oxoglutarate reductase: serA (RBB84_10615).
* L-Serine <=> Pyruvate. L-Serine <=> Pyruvate + Ammonia (R00220, EC 4.3.1.17, 4.3.1.19). Catalysed by L-serine dehydratase: RBB84_17360; threonine dehydratase: ilvA (RBB84_09555).
* L-Serine <=> O-Phospho-L-serine. O-Phospho-L-serine + H2O <=> L-Serine + Orthophosphate (R00582, EC 3.1.3.3). Catalysed by phosphoserine phosphatase: serB (RBB84_10860).
* O-Phospho-L-serine <=> 3-Phosphonooxypyruvate. O-Phospho-L-serine + 2-Oxoglutarate <=> 3-Phosphonooxypyruvate + L-Glutamate (R04173, EC 2.6.1.52). Catalysed by phosphoserine aminotransferase: serC (RBB84_00245).
* L-Serine <=> L-Cysteine. L-Serine + Hydrogen sulfide <=> L-Cysteine + H2O (R00891, EC 4.2.1.22). Catalysed by cystathionine beta-synthase: RBB84_01585.
* L-Serine <=> L-Cystathionine. L-Serine + L-Homocysteine <=> L-Cystathionine + H2O (R01290, EC 4.2.1.22). Catalysed by cystathionine beta-synthase: RBB84_01585.
* L-Cystathionine <=> L-Cysteine. L-Cystathionine + H2O <=> L-Cysteine + Ammonia + 2-Oxobutanoate (R01001, EC 4.4.1.1). Catalysed by cystathionine gamma-lyase: RBB84_10530.
* L-Cystathionine <=> L-Homocysteine. L-Cystathionine + H2O <=> L-Homocysteine + Ammonia + Pyruvate (R01286, EC 4.4.1.13). Catalysed by cysteine-S-conjugate beta-lyase: RBB84_16050.
* L-Homocysteine <=> L-Methionine. 5-Methyltetrahydrofolate + L-Homocysteine <=> Tetrahydrofolate + L-Methionine (R00946, EC 2.1.1.13). Catalysed by 5-methyltetrahydrofolate--homocysteine methyltransferase: metH (RBB84_08085).
* 2-(2'-Methylthio)ethylmalic acid <=> 3-(2'-Methylthio)ethylmalic acid (R08620, EC 4.2.1.170). Catalysed by 3-isopropylmalate/(R)-2-methylmalate dehydratase large subunit: leuC.
* 2-Oxo-5-methylthiopentanoic acid <=> Homomethionine. 2-Oxo-5-methylthiopentanoic acid + L-Amino acid <=> Homomethionine + 2-Oxo acid (R08622, EC 2.6.1.-). Catalysed by branched-chain amino acid aminotransferase: RBB84_09930.
* L-Homocysteine <=> L-Methionine. 5-Methyltetrahydropteroyltri-L-glutamate + L-Homocysteine <=> Tetrahydropteroyltri-L-glutamate + L-Methionine (R04405, EC 2.1.1.14). Catalysed by 5-methyltetrahydropteroyltriglutamate--homocysteine methyltransferase: metE (RBB84_14470), RBB84_15185.
* D-Glycerate <=> 2-Phospho-D-glycerate. D-Glycerate + ATP <=> 2-Phospho-D-glycerate + ADP (R08572, EC 2.7.1.165). Catalysed by glycerate 2-kinase: RBB84_03100, RBB84_06610.
* 2-Phospho-D-glycerate <=> Phosphoenolpyruvate. 2-Phospho-D-glycerate <=> Phosphoenolpyruvate + H2O (R00658, EC 4.2.1.11). Catalysed by enolase 1/2/3: eno (RBB84_01475).
* 2-Phospho-D-glycerate <=> 3-Phospho-D-glycerate (R01518, EC 5.4.2.11). Catalysed by 2,3-bisphosphoglycerate-dependent phosphoglycerate mutase: RBB84_14165.
* Ammonia <=> L-Glutamine. L-Glutamine + H2O <=> L-Glutamate + Ammonia (R00256, EC 3.5.1.2, 6.3.5.5). Catalysed by glutaminase: RBB84_20465; carbamoyl-phosphate synthase large subunit: carB; carbamoyl-phosphate synthase small subunit: carA; phosphoribosylformylglycinamidine synthase subunit PurQ / glutaminase: purQ (RBB84_24480).
* L-Proline <=> (S)-1-Pyrroline-5-carboxylate. L-Proline + NAD+ <=> (S)-1-Pyrroline-5-carboxylate + NADH + H+ (R01248, EC 1.5.1.2). Catalysed by pyrroline-5-carboxylate reductase: proC (RBB84_14115).
* L-Proline <=> (S)-1-Pyrroline-5-carboxylate. L-Proline + NADP+ <=> (S)-1-Pyrroline-5-carboxylate + NADPH + H+ (R01251, EC 1.5.1.2). Catalysed by pyrroline-5-carboxylate reductase: proC.
* L-Proline <=> (S)-1-Pyrroline-5-carboxylate. L-Proline + Quinone <=> (S)-1-Pyrroline-5-carboxylate + Hydroquinone (R01253, EC 1.5.5.2). Catalysed by RHH-type transcriptional regulator, proline utilization regulon repressor / proline dehydrogenase / delta 1-pyrroline-5-carboxylate dehydrogenase: RBB84_16185.
* ATP + Glycerol <=> ADP + sn-Glycerol 3-phosphate (R00847, EC 2.7.1.30). Catalysed by glycerol kinase: glpK (RBB84_12635).
* Links sn-Glycerol 3-phosphate and Glycerol. sn-Glycerol 3-phosphate + H2O <=> Glycerol + Orthophosphate (R00841, EC 3.1.3.21). Catalysed by glycerol-1-phosphatase: RBB84_08690.
* Links 1-Acylglycerol and Glycerol. 1-Acylglycerol + H2O <=> Glycerol + Fatty acid (R01351, EC 3.1.1.23). Catalysed by acylglycerol lipase: RBB84_18180.
* Links D-Glyceraldehyde and D-Glycerate. D-Glyceraldehyde + NAD+ + H2O <=> D-Glycerate + NADH + H+ (R01752, EC 1.2.1.3). Catalysed by aldehyde dehydrogenase (NAD+): RBB84_02370, RBB84_03780, RBB84_07240, RBB84_16360.
* CDP-diacylglycerol <=> Phosphatidylserine. CDP-diacylglycerol + L-Serine <=> CMP + Phosphatidylserine (R01800, EC 2.7.8.8). Catalysed by CDP-diacylglycerol---serine O-phosphatidyltransferase: RBB84_14740.
* Phosphatidylserine <=> Phosphatidylethanolamine. Phosphatidylserine <=> Phosphatidylethanolamine + CO2 (R02055, EC 4.1.1.65). Catalysed by phosphatidylserine decarboxylase: RBB84_14735.
* Phosphatidate <=> CDP-diacylglycerol. CTP + Phosphatidate <=> Diphosphate + CDP-diacylglycerol (R01799, EC 2.7.7.41). Catalysed by phosphatidate cytidylyltransferase: RBB84_05330.
* Phosphatidate <=> 1-Acyl-sn-glycerol 3-phosphate. Phosphatidate + CoA <=> 1-Acyl-sn-glycerol 3-phosphate + Acyl-CoA (R02241, EC 2.3.1.51). Catalysed by 1-acyl-sn-glycerol-3-phosphate acyltransferase: RBB84_09790.
* Links Triacylglycerol and 1,2-Diacyl-sn-glycerol. Triacylglycerol + CoA <=> 1,2-Diacyl-sn-glycerol + Acyl-CoA (R02251, EC 2.3.1.20). Catalysed by wax synthase / diacylglycerol O-acyltransferase: RBB84_04760, RBB84_06070, RBB84_09080, RBB84_09360, RBB84_11475, RBB84_16875, RBB84_21400; diacylglycerol O-acyltransferase / trehalose O-mycolyltransferase / mycolyltransferase Ag85: RBB84_22015, RBB84_24850.
* ADP <=> ATP. ATP + NDP <=> ADP + Nucleoside triphosphate (R00331, EC 2.7.4.6). Catalysed by nucleoside-diphosphate kinase: ndk (RBB84_04985).
* L-Glutamate 5-semialdehyde <=> L-Glutamyl 5-phosphate. L-Glutamate 5-semialdehyde + Orthophosphate + NADP+ <=> L-Glutamyl 5-phosphate + NADPH + H+ (R03313, EC 1.2.1.41). Catalysed by glutamate-5-semialdehyde dehydrogenase: RBB84_10520.

Name of this pathway: Biosynthesis of secondary metabolites - Rhodococcus sp. D-6
KEGG pathway rhox01110
